A KEGG organism pathway
Organism: Carassius gibelio (silver crucian carp) (Eukaryotes > Animals > Fishes > Cypriniformes) (part 1 of 2)
Genes are placed on KEGG's reference pathway by orthology. The organism may not use every step.

Reaction sequence 1:
(1) beta-D-Glucose 6-phosphate <=> D-Glucono-1,5-lactone 6-phosphate. beta-D-Glucose 6-phosphate + NADP+ <=> D-Glucono-1,5-lactone 6-phosphate + NADPH + H+ (R02736, EC 1.1.1.363, 1.1.1.49). Catalysed by glucose-6-phosphate 1-dehydrogenase: 127944567, 128011261. Alternatively: beta-D-Glucose 6-phosphate + NAD+ <=> D-Glucono-1,5-lactone 6-phosphate + NADH + H+ (R10907, EC 1.1.1.363). Catalysed by glucose-6-phosphate 1-dehydrogenase: 127944567, 128011261.
(2) D-Glucono-1,5-lactone 6-phosphate <=> 6-Phospho-D-gluconate. D-Glucono-1,5-lactone 6-phosphate + H2O <=> 6-Phospho-D-gluconate (R02035, EC 3.1.1.31). Catalysed by 6-phosphogluconolactonase: pgls (127952089), 127953132.
(3) 6-Phospho-D-gluconate <=> D-Ribulose 5-phosphate. 6-Phospho-D-gluconate + NADP+ <=> D-Ribulose 5-phosphate + CO2 + NADPH + H+ (R01528, EC 1.1.1.44). Catalysed by 6-phosphogluconate dehydrogenase: 127945112, pgd (128011963). Alternatively: 6-Phospho-D-gluconate + NAD+ <=> D-Ribulose 5-phosphate + CO2 + NADH + H+ (R10221, EC 1.1.1.343). Catalysed by 6-phosphogluconate dehydrogenase: 127945112, pgd.
(4) D-Ribulose 5-phosphate <=> D-Xylulose 5-phosphate (R01529, EC 5.1.3.1). Catalysed by ribulose-phosphate 3-epimerase: 127964333, rpe (128019793).
(5) From the product of step 3: D-Ribulose 5-phosphate <=> D-Ribose 5-phosphate. D-Ribose 5-phosphate <=> D-Ribulose 5-phosphate (R01056, EC 5.3.1.6). Catalysed by ribose 5-phosphate isomerase A: 127970797, 128026365.
(6) D-Ribose 5-phosphate + D-Xylulose 5-phosphate <=> Sedoheptulose 7-phosphate + D-Glyceraldehyde 3-phosphate. Sedoheptulose 7-phosphate + D-Glyceraldehyde 3-phosphate <=> D-Ribose 5-phosphate + D-Xylulose 5-phosphate (R01641, EC 2.2.1.1). Catalysed by transketolase: 127944438, tkta (127967821), 128011572, 128022119.
(7) Sedoheptulose 7-phosphate + D-Glyceraldehyde 3-phosphate <=> D-Erythrose 4-phosphate + D-Fructose 6-phosphate (R08575, EC 2.2.1.2). Catalysed by transaldolase: taldo1 (127934575), 127977697.
(8) D-Erythrose 4-phosphate + D-Xylulose 5-phosphate <=> D-Fructose 6-phosphate + D-Glyceraldehyde 3-phosphate. D-Fructose 6-phosphate + D-Glyceraldehyde 3-phosphate <=> D-Erythrose 4-phosphate + D-Xylulose 5-phosphate (R01067, EC 2.2.1.1). Catalysed by transketolase: 127944438, tkta, 128011572, 128022119.
(9) D-Fructose 6-phosphate <=> alpha-D-Glucose 6-phosphate. alpha-D-Glucose 6-phosphate <=> D-Fructose 6-phosphate (R13199, EC 5.3.1.9). Catalysed by glucose-6-phosphate isomerase: 127947132, gpib (127977664), 128014362.
(10) alpha-D-Glucose 6-phosphate <=> beta-D-Glucose 6-phosphate (R02739, EC 5.3.1.9). Catalysed by glucose-6-phosphate isomerase: 127947132, gpib, 128014362.

Reaction sequence 2 (genes listed for only part of it):
(1) CO2 + D-Ribulose 1,5-bisphosphate <=> 3-Phospho-D-glycerate. Reaction R00024. No gene is listed for this step.
(2) 3-Phospho-D-glycerate <=> 3-Phospho-D-glyceroyl phosphate. ATP + 3-Phospho-D-glycerate <=> ADP + 3-Phospho-D-glyceroyl phosphate (R01512, EC 2.7.2.3). Catalysed by phosphoglycerate kinase: 127941967, 127986115.
(3) 3-Phospho-D-glyceroyl phosphate <=> D-Glyceraldehyde 3-phosphate. D-Glyceraldehyde 3-phosphate + Orthophosphate + NAD+ <=> 3-Phospho-D-glyceroyl phosphate + NADH + H+ (R01061, EC 1.2.1.12). Catalysed by glyceraldehyde 3-phosphate dehydrogenase (phosphorylating): gapdh (127974929), 128030833.
(4) D-Glyceraldehyde 3-phosphate <=> Glycerone phosphate (R01015, EC 5.3.1.1). Catalysed by triosephosphate isomerase (TIM): 127935482, tpi1b (127975165), 127979174, 128030767.
(5) D-Glyceraldehyde 3-phosphate + Glycerone phosphate <=> D-Fructose 1,6-bisphosphate. D-Fructose 1,6-bisphosphate <=> Glycerone phosphate + D-Glyceraldehyde 3-phosphate (R01068, EC 4.1.2.13). Catalysed by fructose-bisphosphate aldolase, class I: 127942001, 127951778, 127953560, aldob (127971905), aldoca (127972649), 127986070, aldoab (128025068), 128027804, 128029345.
(6) D-Fructose 1,6-bisphosphate <=> D-Fructose 6-phosphate. D-Fructose 1,6-bisphosphate + H2O <=> D-Fructose 6-phosphate + Orthophosphate (R00762, EC 3.1.3.11). Catalysed by fructose-1,6-bisphosphatase I: 127957220, fbp2 (127957689), 127957690, 127999972, 128000004, 128005527.
(7) D-Fructose 6-phosphate + D-Glyceraldehyde 3-phosphate <=> D-Erythrose 4-phosphate + D-Xylulose 5-phosphate. Reaction R01067 (127944438, tkta, 128011572, 128022119), as in step 8 of reaction sequence 1.
(8) D-Erythrose 4-phosphate + Glycerone phosphate <=> Sedoheptulose 1,7-bisphosphate. Sedoheptulose 1,7-bisphosphate <=> Glycerone phosphate + D-Erythrose 4-phosphate (R01829, EC 4.1.2.13). Catalysed by fructose-bisphosphate aldolase, class I: 127942001, 127951778, 127953560, aldob, aldoca, 127986070, aldoab, 128027804, 128029345.
(9) From the product of step 7: D-Erythrose 4-phosphate + D-Fructose 6-phosphate <=> Sedoheptulose 7-phosphate + D-Glyceraldehyde 3-phosphate. Reaction R08575 (taldo1, 127977697), as in step 7 of reaction sequence 1.
(10) From the product of step 8: Sedoheptulose 1,7-bisphosphate <=> Sedoheptulose 7-phosphate. Reaction R01845. No gene is listed for this step.
(11) Sedoheptulose 7-phosphate + D-Glyceraldehyde 3-phosphate <=> D-Ribose 5-phosphate + D-Xylulose 5-phosphate. Reaction R01641 (127944438, tkta, 128011572, 128022119), as in step 6 of reaction sequence 1.
(12) D-Ribose 5-phosphate <=> D-Ribulose 5-phosphate. Reaction R01056 (127970797, 128026365), as in step 5 of reaction sequence 1.
(13) From the product of step 11: D-Xylulose 5-phosphate <=> D-Ribulose 5-phosphate. Reaction R01529 (127964333, rpe), as in step 4 of reaction sequence 1.
(14) D-Ribulose 5-phosphate <=> D-Ribulose 1,5-bisphosphate. Reaction R01523. No gene is listed for this step.

Further reactions:
- Acetyl-CoA <=> Malonyl-CoA. ATP + Acetyl-CoA + HCO3- <=> ADP + Orthophosphate + Malonyl-CoA (R00742, EC 6.4.1.2). Catalysed by acetyl-CoA carboxylase / biotin carboxylase 2: 127957899, acacb (128013082); acetyl-CoA carboxylase / biotin carboxylase 1: acaca (127994009).
- 3-Hydroxypropionyl-CoA <=> Propenoyl-CoA. 3-Hydroxypropionyl-CoA <=> Propenoyl-CoA + H2O (R03045, EC 4.2.1.17). Catalysed by enoyl-CoA hydratase: echs1 (127970788), 128026219; enoyl-CoA hydratase / 3-hydroxyacyl-CoA dehydrogenase / 3,2-trans-enoyl-CoA isomerase: ehhadh (127965244); enoyl-CoA hydratase / long-chain 3-hydroxyacyl-CoA dehydrogenase: 127933597, hadhaa (127938398), 127976195.
- Propanoyl-CoA <=> (S)-Methylmalonyl-CoA. ATP + Propanoyl-CoA + HCO3- <=> ADP + Orthophosphate + (S)-Methylmalonyl-CoA (R01859, EC 6.4.1.3). Catalysed by propionyl-CoA carboxylase alpha subunit: pcca (127948674), 128015574; propionyl-CoA carboxylase beta subunit: pccb (127950563), 128028927.
- (S)-Methylmalonyl-CoA <=> (R)-Methylmalonyl-CoA. (R)-Methylmalonyl-CoA <=> (S)-Methylmalonyl-CoA (R02765, EC 5.1.99.1). Catalysed by methylmalonyl-CoA/ethylmalonyl-CoA epimerase: mcee (127962312).
- (R)-Methylmalonyl-CoA <=> Succinyl-CoA (R00833, EC 5.4.99.2). Catalysed by methylmalonyl-CoA mutase: mmut (127984270).
- Succinate <=> Fumarate. Quinone + Succinate <=> Hydroquinone + Fumarate (R02164, EC 1.3.5.1). Catalysed by succinate dehydrogenase (ubiquinone) flavoprotein subunit: sdha (127935740), 127979627; succinate dehydrogenase (ubiquinone) iron-sulfur subunit: 127944258, sdhb (127987558), 128011999; succinate dehydrogenase (ubiquinone) cytochrome b560 subunit: 127935063, sdhc (127951659); succinate dehydrogenase (ubiquinone) membrane anchor subunit: sdhdb (127972917), 128029455, sdhda (128031586).
- Fumarate <=> (S)-Malate. (S)-Malate <=> Fumarate + H2O (R01082, EC 4.2.1.2). Catalysed by fumarate hydratase, class II: 127969506, fh (128025578).
- Crotonoyl-CoA <=> (S)-3-Hydroxybutanoyl-CoA. (S)-3-Hydroxybutanoyl-CoA <=> Crotonoyl-CoA + H2O (R03026, EC 4.2.1.17). Catalysed by enoyl-CoA hydratase: echs1, 128026219; enoyl-CoA hydratase / 3-hydroxyacyl-CoA dehydrogenase / 3,2-trans-enoyl-CoA isomerase: ehhadh; enoyl-CoA hydratase / long-chain 3-hydroxyacyl-CoA dehydrogenase: 127933597, hadhaa, 127976195.
- (S)-3-Hydroxybutanoyl-CoA <=> Acetoacetyl-CoA. (S)-3-Hydroxybutanoyl-CoA + NAD+ <=> Acetoacetyl-CoA + NADH + H+ (R01975, EC 1.1.1.35). Catalysed by 3-hydroxyacyl-CoA dehydrogenase: hadh (127948991); enoyl-CoA hydratase / 3-hydroxyacyl-CoA dehydrogenase / 3,2-trans-enoyl-CoA isomerase: ehhadh.
- Acetoacetyl-CoA <=> Acetyl-CoA. 2 Acetyl-CoA <=> CoA + Acetoacetyl-CoA (R00238, EC 2.3.1.9). Catalysed by acetyl-CoA C-acetyltransferase: 127938298, 127966334, acat2 (127983677), 128020971.
- Pyruvate <=> Oxaloacetate. ATP + Pyruvate + HCO3- <=> ADP + Orthophosphate + Oxaloacetate (R00344, EC 6.4.1.1). Catalysed by pyruvate carboxylase: pcxa (127942139), pcxb (127961598), 127985552.
- Oxaloacetate <=> (S)-Malate. (S)-Malate + NAD+ <=> Oxaloacetate + NADH + H+ (R00342, EC 1.1.1.37). Catalysed by malate dehydrogenase: mdh1aa (127949004), mdh1ab (127975785), 128020941; malate dehydrogenase: 127966452, 128021072.
- 2-Oxoglutarate <=> Isocitrate. Isocitrate + NADP+ <=> 2-Oxoglutarate + CO2 + NADPH + H+ (R00267, EC 1.1.1.42). Catalysed by isocitrate dehydrogenase: 127934204, idh1 (127965502), idh2 (127977167), 128019842.
- Isocitrate <=> cis-Aconitate. Isocitrate <=> cis-Aconitate + H2O (R01900, EC 4.2.1.3). Catalysed by aconitate hydratase: aco2 (127969122), aco1 (128016441), 128025185.
- cis-Aconitate <=> Citrate. Citrate <=> cis-Aconitate + H2O (R01325, EC 4.2.1.3). Catalysed by aconitate hydratase: aco2, aco1, 128025185.
- Citrate <=> Acetyl-CoA. ATP + Citrate + CoA <=> ADP + Orthophosphate + Acetyl-CoA + Oxaloacetate (R00352, EC 2.3.3.8). Catalysed by ATP citrate (pro-S)-lyase: 127948362, aclya (127952794), aclyb (128025671).
- (2S)-Ethylmalonyl-CoA <=> (2R)-Ethylmalonyl-CoA (R09979, EC 5.1.99.1). Catalysed by methylmalonyl-CoA/ethylmalonyl-CoA epimerase: mcee.
- Oxaloacetate + Acetyl-CoA <=> Citrate. Citrate + CoA <=> Acetyl-CoA + H2O + Oxaloacetate (R00351, EC 2.3.3.1). Catalysed by citrate synthase: 127945135, cs (128011498).
- Isocitrate <=> Oxalosuccinate. Isocitrate + NADP+ <=> Oxalosuccinate + NADPH + H+ (R01899, EC 1.1.1.42). Catalysed by isocitrate dehydrogenase: 127934204, idh1, idh2, 128019842.
- Oxalosuccinate <=> 2-Oxoglutarate. Oxalosuccinate <=> 2-Oxoglutarate + CO2 (R00268, EC 1.1.1.42). Catalysed by isocitrate dehydrogenase: 127934204, idh1, idh2, 128019842.
- 2-Oxoglutarate <=> L-Glutamate. L-Glutamate + NADP+ + H2O <=> 2-Oxoglutarate + Ammonia + NADPH + H+ (R00248, EC 1.4.1.3). Catalysed by glutamate dehydrogenase (NAD(P)+): 127968682, 127969770, glud1b (128025287), 128026265.
- Glutaryl-CoA <=> Crotonoyl-CoA. Glutaryl-CoA + Electron-transferring flavoprotein <=> Crotonoyl-CoA + Reduced electron-transferring flavoprotein + CO2 (R02488, EC 1.3.8.6). Catalysed by glutaryl-CoA dehydrogenase: gcdhb (127954454), 127959141, gcdha (128016128).
- L-2-Aminoadipate <=> 2-Oxoadipate. L-2-Aminoadipate + 2-Oxoglutarate <=> 2-Oxoadipate + L-Glutamate (R01939, EC 2.6.1.39). Catalysed by kynurenine/2-aminoadipate aminotransferase: aadat (128017423).
- Glycine <=> L-Serine. 5,10-Methylenetetrahydrofolate + Glycine + H2O <=> Tetrahydrofolate + L-Serine (R00945, EC 2.1.2.1). Catalysed by glycine hydroxymethyltransferase: 127951928, shmt1 (127952410), 127959188, 128016079.
- L-Serine <=> Hydroxypyruvate. L-Serine + Glyoxylate <=> Hydroxypyruvate + Glycine (R00588, EC 2.6.1.45). Catalysed by alanine-glyoxylate transaminase / serine-glyoxylate transaminase / serine-pyruvate transaminase: agxtb (127951512), agxta (127958980), 128015550, 128027612.
- Hydroxypyruvate <=> D-Glycerate. D-Glycerate + NAD+ <=> Hydroxypyruvate + NADH + H+ (R01388, EC 1.1.1.81). Catalysed by glyoxylate/hydroxypyruvate reductase: 127948760, 127961884, grhpra (127971002), 128027504.
- D-Glycerate <=> 2-Phospho-D-glycerate. D-Glycerate + ATP <=> 2-Phospho-D-glycerate + ADP (R08572, EC 2.7.1.165). Catalysed by glycerate 2-kinase: glyctk (127959993), 128015839.
- 2-Phospho-D-glycerate <=> Phosphoenolpyruvate. 2-Phospho-D-glycerate <=> Phosphoenolpyruvate + H2O (R00658, EC 4.2.1.11). Catalysed by enolase 1/2/3: 127935471, eno3 (127944261), 127944855, eno1b (127959555), 127970586, 127979171, 128011046, 128011559, 128015775.
- 5-Carboxy-2-pentenoyl-CoA <=> (3S)-3-Hydroxyadipyl-CoA. 5-Carboxy-2-pentenoyl-CoA + H2O <=> (3S)-3-Hydroxyadipyl-CoA (R06942, EC 4.2.1.17). Catalysed by enoyl-CoA hydratase: echs1, 128026219; enoyl-CoA hydratase / 3-hydroxyacyl-CoA dehydrogenase / 3,2-trans-enoyl-CoA isomerase: ehhadh; enoyl-CoA hydratase / long-chain 3-hydroxyacyl-CoA dehydrogenase: 127933597, hadhaa, 127976195.
- (3S)-3-Hydroxyadipyl-CoA <=> 3-Oxoadipyl-CoA. (3S)-3-Hydroxyadipyl-CoA + NAD+ <=> 3-Oxoadipyl-CoA + NADH + H+ (R06941, EC 1.1.1.35). Catalysed by 3-hydroxyacyl-CoA dehydrogenase: hadh; enoyl-CoA hydratase / 3-hydroxyacyl-CoA dehydrogenase / 3,2-trans-enoyl-CoA isomerase: ehhadh.
- Oxaloacetate <=> L-Aspartate. L-Aspartate + 2-Oxoglutarate <=> Oxaloacetate + L-Glutamate (R00355, EC 2.6.1.1). Catalysed by aspartate aminotransferase, cytoplasmic: got1 (127970390), got1l1 (128018361), 128025968; aspartate aminotransferase, mitochondrial: 127934555, got2b (127962559), got2a (127977788), 128017742.
- Pyruvate <=> L-Alanine. L-Alanine + 2-Oxoglutarate <=> Pyruvate + L-Glutamate (R00258, EC 2.6.1.2). Catalysed by alanine transaminase: gptl (127938985), 127950447, gpt (127951009), gpt2 (127961513), 128016736, 128022314, si:ch211-217a12.1 (128025680).
- Acetate <=> Acetyl-CoA. ATP + Acetate + CoA <=> AMP + Diphosphate + Acetyl-CoA (R00235, EC 6.2.1.1). Catalysed by acetyl-CoA synthetase: 127933200, 127933201, 127937769, 127944754, 127951676, acss1 (127976067), 128011652.
- Formate + Tetrahydrofolate <=> 10-Formyltetrahydrofolate. Tetrahydrofolate + Formate + ATP <=> ADP + Orthophosphate + 10-Formyltetrahydrofolate (R00943, EC 6.3.4.3). Catalysed by methylenetetrahydrofolate dehydrogenase (NADP+) / methenyltetrahydrofolate cyclohydrolase / formyltetrahydrofolate synthetase: 127938889, mthfd1b (127975842).
- 10-Formyltetrahydrofolate <=> 5,10-Methenyltetrahydrofolate. 5,10-Methenyltetrahydrofolate + H2O <=> 10-Formyltetrahydrofolate + H+ (R01655, EC 3.5.4.9). Catalysed by methylenetetrahydrofolate dehydrogenase (NADP+) / methenyltetrahydrofolate cyclohydrolase / formyltetrahydrofolate synthetase: 127938889, mthfd1b.
- 5,10-Methenyltetrahydrofolate <=> 5,10-Methylenetetrahydrofolate. 5,10-Methylenetetrahydrofolate + NADP+ <=> 5,10-Methenyltetrahydrofolate + NADPH (R01220, EC 1.5.1.5). Catalysed by methylenetetrahydrofolate dehydrogenase (NADP+) / methenyltetrahydrofolate cyclohydrolase / formyltetrahydrofolate synthetase: 127938889, mthfd1b.
- (2R)-3-Sulfolactate <=> 3-Sulfopyruvate. (2R)-3-Sulfolactate + NAD+ <=> 3-Sulfopyruvate + NADH + H+ (R07136, EC 1.1.1.37). Catalysed by malate dehydrogenase: mdh1aa, mdh1ab, 128020941; malate dehydrogenase: 127966452, 128021072.
- 3-Oxopropanoate <=> Acetyl-CoA. 3-Oxopropanoate + CoA + NAD+ <=> Acetyl-CoA + CO2 + NADH + H+ (R00705, EC 1.2.1.18, 1.2.1.27). Catalysed by malonate-semialdehyde dehydrogenase (acetylating) / methylmalonate-semialdehyde dehydrogenase: 127933334, aldh6a1 (127976700).
- 3-Oxopropanoate <=> Acetyl-CoA. 3-Oxopropanoate + CoA + NADP+ <=> Acetyl-CoA + CO2 + NADPH + H+ (R00706, EC 1.2.1.18). Catalysed by malonate-semialdehyde dehydrogenase (acetylating) / methylmalonate-semialdehyde dehydrogenase: 127933334, aldh6a1.
- Glycerone <=> Glycerone phosphate. ATP + Glycerone <=> ADP + Glycerone phosphate (R01011, EC 2.7.1.29). Catalysed by triose/dihydroxyacetone kinase / FAD-AMP lyase (cyclizing): tkfc (128017243).
- D-Fructose 6-phosphate <=> D-Fructose 1,6-bisphosphate. ATP + D-Fructose 6-phosphate <=> ADP + D-Fructose 1,6-bisphosphate (R00756, EC 2.7.1.11). Catalysed by 6-phosphofructokinase 1: 127935404, 127946252, pfkpb (127950779), 127968118, 127970928, pfkma (128011071), 128013044, 128015749, pfkla (128020263), 128021952.
- (S)-Malate <=> Pyruvate + CO2. (S)-Malate + NADP+ <=> Pyruvate + CO2 + NADPH + H+ (R00216, EC 1.1.1.40). Catalysed by malate dehydrogenase (oxaloacetate-decarboxylating)(NADP+): me3 (127964365), 127975419, 128019966, me1 (128030535).
- Sulfate <=> Adenylyl sulfate. ATP + Sulfate <=> Diphosphate + Adenylyl sulfate (R00529, EC 2.7.7.4). Catalysed by 3'-phosphoadenosine 5'-phosphosulfate synthase: 127933519, 127949281, papss2b (127969186), 127976278, 128017594, 128025111.
- Adenylyl sulfate <=> 3'-Phosphoadenylyl sulfate. ATP + Adenylyl sulfate <=> ADP + 3'-Phosphoadenylyl sulfate (R00509, EC 2.7.1.25). Catalysed by 3'-phosphoadenosine 5'-phosphosulfate synthase: 127933519, 127949281, papss2b, 127976278, 128017594, 128025111.
- Acetaldehyde <=> Acetate. Acetaldehyde + NAD+ + H2O <=> Acetate + NADH + H+ (R00710, EC 1.2.1.3). Catalysed by aldehyde dehydrogenase (NAD+): 127941997, aldh16a1 (127949543), 127953696, 127957401, aldh3a1 (127972709), aldh3a2a (127972710), 127985641; aldehyde dehydrogenase family 9 member A1: aldh9a1b (127951035), 127963451, 128018744; aldehyde dehydrogenase family 7 member A1: aldh7a1 (127966182).
- Acetaldehyde <=> Acetate. Acetaldehyde + NADP+ + H2O <=> Acetate + NADPH + H+ (R00711, EC 1.2.1.5). Catalysed by aldehyde dehydrogenase (NAD(P)+): aldh3b1 (127952931).
- Ethylene oxide <=> Ethylene glycol. Ethylene oxide + H2O <=> Ethylene glycol (R05842, EC 3.3.2.10). Catalysed by soluble epoxide hydrolase / lipid-phosphate phosphatase: ephx2 (127976311), 128031809.
- Glycolate <=> Glyoxylate. Glycolate + NADP+ <=> Glyoxylate + NADPH + H+ (R00465, EC 1.1.1.79). Catalysed by glyoxylate/hydroxypyruvate reductase: 127948760, 127961884, grhpra, 128027504.
- Glycolate <=> Glyoxylate. Glycolate + Oxygen <=> Glyoxylate + Hydrogen peroxide (R00475, EC 1.1.3.15). Catalysed by (S)-2-hydroxy-acid oxidase: hao1 (127933129), 127965124, 128019701.
- Succinate <=> Succinyl-CoA. ITP + Succinate + CoA <=> IDP + Orthophosphate + Succinyl-CoA (R00727, EC 6.2.1.4). Catalysed by succinyl-CoA synthetase alpha subunit: 127949154, suclg1 (128017340); succinyl-CoA synthetase beta subunit: 127959315, suclg2 (127968009), 128016175, 128022431.
- Fumarate + Acetoacetate <=> 4-Fumarylacetoacetate. Acetoacetate + Fumarate <=> 4-Fumarylacetoacetate + H2O (R01364, EC 3.7.1.2). Catalysed by fumarylacetoacetase: 127961125, 128017381.
- Pyruvate <=> Phosphoenolpyruvate. ATP + Pyruvate <=> ADP + Phosphoenolpyruvate (R00200, EC 2.7.1.40). Catalysed by pyruvate kinase: pkma (127934517), 127947487, 127975300, 127977001, pkmb (128014573), pklr (128030259).
- Pyruvate <=> Acetyl-CoA. Pyruvate + CoA + NAD+ <=> Acetyl-CoA + CO2 + NADH + H+ (R00209, EC 1.2.1.104). Catalysed by pyruvate dehydrogenase E1 component subunit alpha: 127946296, 127957507, 127957508, 128011414; pyruvate dehydrogenase E1 component subunit beta: pdhb (127942937), 127986950, 127986951; dihydrolipoyl dehydrogenase: 127947448, dldh (128014534); pyruvate dehydrogenase E2 component (dihydrolipoyllysine-residue acetyltransferase): 127941921, dlat (127986426), 128015019.
- Succinate semialdehyde <=> Succinate. Succinate semialdehyde + NAD+ + H2O <=> Succinate + NADH + H+ (R00713, EC 1.2.1.24). Catalysed by succinate-semialdehyde dehydrogenase: 127974982, 128030479.
- Oxaloacetate <=> Phosphoenolpyruvate. GTP + Oxaloacetate <=> GDP + Phosphoenolpyruvate + CO2 (R00431, EC 4.1.1.32). Catalysed by phosphoenolpyruvate carboxykinase (GTP): 127946541, 128013009, pck1 (128016087).
- Oxaloacetate <=> Phosphoenolpyruvate. ITP + Oxaloacetate <=> IDP + Phosphoenolpyruvate + CO2 (R00726, EC 4.1.1.32). Catalysed by phosphoenolpyruvate carboxykinase (GTP): 127946541, 128013009, pck1.
- L-Glutamate <=> 2-Oxoglutarate. L-Glutamate + NAD+ + H2O <=> 2-Oxoglutarate + Ammonia + NADH + H+ (R00243, EC 1.4.1.3). Catalysed by glutamate dehydrogenase (NAD(P)+): 127968682, 127969770, glud1b, 128026265.

The pathway described above: Microbial metabolism in diverse environments - Carassius gibelio (silver crucian carp)
KEGG pathway cgib01120
Class: Pathway map
